Lipopolysaccharide Biosynthesis / Recycling in Azospirillum brasilense
Subsystem of KBase model GCF_001315015.1, a genome-scale metabolic model of Azospirillum brasilense. It holds 10 reactions.
The model file names no subsystems; reactions are grouped by the subsystem or pathway that their identifiers have in BiGG, VMH, KEGG or MetaCyc, so a group may be only a fragment of its pathway.

- ATP + heptosyl-heptosyl-kdo2-lipidA => ADP + 4 H+ + phospho-heptosyl-heptosyl-kdo2-lipidA in the cytosol. LPS heptose kinase I (LPS core synthesis), no gene assigned.
- ADP-L-glycero-D-manno-heptose + phospho-heptosyl-heptosyl-kdo2-lipidA => ADP + heptosyl-phospho-heptosyl-heptosyl-kdo2-lipidA in the cytosol. heptosyltransferase III (LPS core synthesis), no gene assigned.
- ATP + heptosyl-phospho-heptosyl-heptosyl-kdo2-lipidA => ADP + H+ + phospho-heptosyl-phospho-heptosyl-heptosyl-kdo2-lipidA in the cytosol. LPS heptose kinase II (LPS core synthesis), no gene assigned.
- CMP-KDO + phospho-heptosyl-phospho-heptosyl-heptosyl-kdo2-lipidA => CMP + H+ + kdo-phospho-heptosyl-phospho-heptosyl-heptosyl-kdo2-lipidA in the cytosol. 3-deoxy-D-manno-octulosonic acid transferase III (LPS core biosynthesis), no gene assigned.
- 4 H+ + dTDP-rhamnose + kdo-phospho-heptosyl-phospho-heptosyl-heptosyl-kdo2-lipidA => dTDP + inner core oligosaccharide lipid A in the cytosol. rhamnosyltransferase I (LPS core biosynthesis), no gene assigned.
- UDP-glucose + inner core oligosaccharide lipid A => UDP + 4 H+ + glucosyl-inner core oligosaccharide lipid A in the cytosol. glucosyltransferase I (LPS core synthesis), no gene assigned.
- UDP-glucose + glucosyl-inner core oligosaccharide lipid A => UDP + galactosyl-glucosyl-inner core oligosaccharide lipid A in the cytosol. galactosyltransferase I (LPS core synthesis), no gene assigned.
- UDP-glucose + galactosyl-glucosyl-inner core oligosaccharide lipid A => UDP + glucosyl-galactosyl-glucosyl-inner core oligosaccharide lipid A in the cytosol. glucosyltransferase II (LPS core synthesis), no gene assigned.
- UDP-glucose + glucosyl-galactosyl-glucosyl-inner core oligosaccharide lipid A => UDP + glucosyl-glucosyl-galactosyl-glucosyl-inner core oligosaccharide lipid A in the cytosol. glucosyltransferase III (LPS core synthesis), no gene assigned.
- ADP-L-glycero-D-manno-heptose + glucosyl-glucosyl-galactosyl-glucosyl-inner core oligosaccharide lipid A => ADP + core oligosaccharide lipid A in the cytosol. heptosyltransferase IV (LPS core synthesis), no gene assigned.